Diterpenoid biosynthesis in Arabidopsis thaliana
Subsystem of Model Exported from COBRA Toolbox (emilpaulitz/PCM), a genome-scale metabolic model of Arabidopsis thaliana. It holds 6 reactions and 2 genes.

1. 9alpha-copalyl-diphosphate lyase (decyclizing) (R06312), EC 5.5.1.14
   3 H+, proton + Geranylgeranyl_diphosphate -> 9alpha-Copalyl diphosphate  (chloroplast)
   Note: Imported from aragem model, gpr from Uniprot

2. 9alpha-copalyl-diphosphate diphosphate-lyase (9beta-pimara-7,15-diene-forming) (R09117), EC 4.2.3.35
   9alpha-Copalyl diphosphate -> Diphosphate, Pyrophosphate + 3 H+, proton + 9beta-Pimara-7,15-diene  (chloroplast)
   Note: Imported from aragem model, gpr from Uniprot

3. ent-copalyl-diphosphate lyase (R02068), EC 5.5.1.13
   3 H+, proton + Geranylgeranyl_diphosphate -> ent-Copalyl diphosphate  (chloroplast)
   Genes: GA1 [At4g02780]
   Note: Imported from aragem model, gpr from Uniprot

4. ent-copalyl-diphosphate diphosphate-lyase [ent-sandaracopimara-8(14),15-diene-forming] (R09120), EC 4.2.3.29
   ent-Copalyl diphosphate -> Diphosphate, Pyrophosphate + 3 H+, proton + (+)-Sandaracopimaradiene  (chloroplast)
   Note: Imported from aragem model, gpr from Uniprot

5. ent-copalyl-diphosphate diphosphate-lyase (cyclizing, ent-isokaurene-forming) (R09903), EC 4.2.3.103
   ent-Copalyl diphosphate -> Diphosphate, Pyrophosphate + 3 H+, proton + ent-Isokaurene  (chloroplast)
   Note: Imported from aragem model, gpr from Uniprot

6. ent-copalyl-diphosphate diphosphate-lyase (R05092), EC 4.2.3.19
   ent-Copalyl diphosphate -> Diphosphate, Pyrophosphate + 3 H+, proton + ent-Kaurene  (chloroplast)
   Genes: GA2 [At1g79460]
   Note: Imported from aragem model, gpr from Uniprot

Genes: GA2, GA1